One subsystem of Eubacterium_ramulus_ATCC_29099_SEED_model (Waschina/gapseqEval), a genome-scale metabolic model of Eubacterium ramulus ATCC 29099: 7 reactions and 6 genes.
The model file names no subsystems; reactions are grouped by the subsystem or pathway that their identifiers have in BiGG, VMH, KEGG or MetaCyc, so a group may be only a fragment of its pathway.

reaction | equation | compartment | EC | gene rule | PMID
ATP thiamine diphosphotransferase | ATP + Thiamin <=> AMP + TPP + H+ | cytosol_0 | 2.7.6.2 | fig|1256908.6.peg.2115 | -
Thiamin hydrolase | H2O + Thiamin => H+ + Toxopyrimidine + 4-Methyl-5--2-hydroxyethyl-thiazole | cytosol_0 | 3.5.99.2 | fig|1256908.6.peg.2990 | -
ATP:4-amino-5-hydroxymethyl-2-methylpyrimidine 5-phosphotransferase | ATP + Toxopyrimidine <=> ADP + H+ + 4-Amino-5-phosphomethyl-2-methylpyrimidine | cytosol_0 | 2.7.1.49 | fig|1256908.6.peg.2088 | -
ATP:4-amino-2-methyl-5-phosphomethylpyrimidine phosphotransferase | ATP + H+ + 4-Amino-5-phosphomethyl-2-methylpyrimidine <=> ADP + 4-Amino-2-methyl-5-diphosphomethylpyrimidine | cytosol_0 | 2.7.4.7 | fig|1256908.6.peg.2088 | -
2 methyl 4 amino 5 hydroxymethylpyrimidine diphosphate 4 methyl 5 2 phosphoethyl thiazole 2 methyl 4 aminopyridine 5 methenyltransferase | 4-Methyl-5--2-phosphoethyl-thiazole + 4-Amino-2-methyl-5-diphosphomethylpyrimidine <=> PPi + Thiamine phosphate | cytosol_0 | 2.5.1.3 | fig|1256908.6.peg.2086 | -
ATP:4-methyl-5-(2-hydroxyethyl)-thiazole 2-phosphotransferase | ATP + 4-Methyl-5--2-hydroxyethyl-thiazole <=> ADP + H+ + 4-Methyl-5--2-phosphoethyl-thiazole | cytosol_0 | 2.7.1.50 | fig|1256908.6.peg.2085 | -
1-Deoxy-D-xylulose-5-phosphate pyruvate-lyase (carboxylating) | Pyruvate + H+ + Glyceraldehyde3-phosphate => CO2 + 1-deoxy-D-xylulose5-phosphate | cytosol_0 | 2.2.1.7 | fig|1256908.6.peg.2458 | -

Subsystem: Thiamine metabolism